# Selenocompound metabolism - Selenomonas sp. oral taxon 478
KEGG pathway sele00450
Organism: Selenomonas sp. oral taxon 478 (Prokaryotes > Bacteria > other Bacillota > Selenomonas)
Projected from a reference pathway through KEGG orthologs, so not all of it need apply to this organism.
Class: Metabolism > Metabolism of other amino acids

Reactions:
* L-Selenocysteine => L-Alanine + Hydrogen selenide. L-Selenocysteine + Reduced acceptor <=> Hydrogen selenide + L-Alanine + Acceptor (R03599, EC 4.4.1.16). Catalysed by cysteine desulfurase / selenocysteine lyase: ADJ74_00685.
* L-Selenocysteine => L-Selenocystathionine. O-Phosphorylhomoserine + L-Selenocysteine <=> L-Selenocystathionine + Orthophosphate (R04944, EC 2.5.1.48). Catalysed by cystathionine gamma-synthase: ADJ74_05870.
* L-Selenocystathionine => Selenohomocysteine. L-Selenocystathionine + H2O <=> Selenohomocysteine + Ammonia + Pyruvate (R04941, EC 4.4.1.13). Catalysed by cysteine-S-conjugate beta-lyase: ADJ74_05865.
* Selenohomocysteine => L-Selenomethionine. Selenohomocysteine + 5-Methyltetrahydropteroyltri-L-glutamate <=> L-Selenomethionine + Tetrahydropteroyltri-L-glutamate (R09365, EC 2.1.1.13). Catalysed by 5-methyltetrahydrofolate--homocysteine methyltransferase: ADJ74_00770; methionine synthase / methylenetetrahydrofolate reductase (NADH): ADJ74_00765.
* L-Selenomethionine => Selenomethionyl-tRNA(Met). ATP + L-Selenomethionine + tRNA(Met) <=> AMP + Diphosphate + Selenomethionyl-tRNA(Met) (R04773, EC 6.1.1.10). Catalysed by methionyl-tRNA synthetase: ADJ74_02745.
* L-Selenocysteine => L-Selenocystathionine. O-Succinyl-L-homoserine + L-Selenocysteine <=> L-Selenocystathionine + Succinate (R04946, EC 2.5.1.48). Catalysed by cystathionine gamma-synthase: ADJ74_05870.
* Selenite => Hydrogen selenide. Hydrogen selenide + 3 NADP+ + 3 H2O <=> Selenite + 3 NADPH + 5 H+ (R03596, EC 1.8.1.9). Catalysed by thioredoxin reductase (NADPH): ADJ74_02860, ADJ74_08615, ADJ74_10345.
* Methylselenic acid => Methaneselenol. 2 NADPH + 2 H+ + Methylselenic acid <=> 2 NADP+ + 2 H2O + Methaneselenol (R09372, EC 1.8.1.9). Catalysed by thioredoxin reductase (NADPH): ADJ74_02860, ADJ74_08615, ADJ74_10345.
